# Pinene, camphor and geraniol degradation - Chitinophaga sp. XS-30
KEGG pathway chit00907
Organism: Chitinophaga sp. XS-30 (Prokaryotes > Bacteria > Bacteroidota > Chitinophaga)
Projected from a reference pathway through KEGG orthologs, so not all of it need apply to this organism.
Class: Metabolism > Metabolism of terpenoids and polyketides

[Reactions]
  3-Hydroxy-3-(4-methylpent-3-en-1-yl)glutaryl-CoA => 7-Methyl-3-oxo-6-octenoyl-CoA. 3-Hydroxy-3-(4-methylpent-3-en-1-yl)glutaryl-CoA <=> 7-Methyl-3-oxo-6-octenoyl-CoA + Acetate (R08090, EC 4.1.3.4). Catalysed by hydroxymethylglutaryl-CoA lyase: FW415_13890.
  7-Methyl-3-oxo-6-octenoyl-CoA => 5-Methylhex-4-enoyl-CoA. 7-Methyl-3-oxo-6-octenoyl-CoA + CoA <=> 5-Methylhex-4-enoyl-CoA + Acetyl-CoA (R08091, EC 2.3.1.16). Catalysed by acetyl-CoA acyltransferase: FW415_24445.
  (2E)-5-Methylhexa-2,4-dienoyl-CoA => 3-Hydroxy-5-methylhex-4-enoyl-CoA. (2E)-5-Methylhexa-2,4-dienoyl-CoA + H2O <=> 3-Hydroxy-5-methylhex-4-enoyl-CoA (R08093, EC 4.2.1.17). Catalysed by enoyl-CoA hydratase: FW415_12535.
  5-Methyl-3-oxo-4-hexenoyl-CoA => 3-Methylcrotonyl-CoA. 5-Methyl-3-oxo-4-hexenoyl-CoA + CoA <=> 3-Methylcrotonyl-CoA + Acetyl-CoA (R08095, EC 2.3.1.16). Catalysed by acetyl-CoA acyltransferase: FW415_24445.
  cis-2-Methyl-5-isopropylhexa-2,5-dienoyl-CoA => 3-Hydroxy-2,6-dimethyl-5-methylene-heptanoyl-CoA. cis-2-Methyl-5-isopropylhexa-2,5-dienoyl-CoA + H2O <=> 3-Hydroxy-2,6-dimethyl-5-methylene-heptanoyl-CoA (R06411, EC 4.2.1.17). Catalysed by enoyl-CoA hydratase: FW415_12535.
  trans-2-Methyl-5-isopropylhexa-2,5-dienoyl-CoA => 3-Hydroxy-2,6-dimethyl-5-methylene-heptanoyl-CoA. trans-2-Methyl-5-isopropylhexa-2,5-dienoyl-CoA + H2O <=> 3-Hydroxy-2,6-dimethyl-5-methylene-heptanoyl-CoA (R06412, EC 4.2.1.17). Catalysed by enoyl-CoA hydratase: FW415_12535.

[Compounds on the reference map, across all species]
Acetyl-CoA; 2-Methylpropanoyl-CoA; (+)-Camphor; (-)-Camphor; 3-(4-Methylpent-3-en-1-yl)pent-2-enedioyl-CoA; Geranial; Geraniol; Geranoyl-CoA; alpha-Pinene-oxide; 5-Oxo-1,2-campholide; (+)-Bornane-2,5-dione; 3-Methylcrotonyl-CoA; (+)-exo-5-Hydroxycamphor; (Z)-2-Methyl-5-isopropylhexa-2,5-dienal; 3-Hydroxy-3-(4-methylpent-3-en-1-yl)glutaryl-CoA; [(1R)-2,2,3-Trimethyl-5-oxocyclopent-3-enyl]acetyl-CoA; cis-Citral; (R)-(+)-Citronellal; beta-Citronellol; Nerol; alpha-Pinene; Pinocarvone; (S)-(-)-Citronellal; (-)-Citronellol; Myrtenol; Myrtenal; Myrtenic acid; Pinocarveol; trans-2-Methyl-5-isopropylhexa-2,5-dienal; trans-2-Methyl-5-isopropylhexa-2,5-dienoic acid; cis-2-Methyl-5-isopropylhexa-2,5-dienoic acid; trans-2-Methyl-5-isopropylhexa-2,5-dienoyl-CoA; cis-2-Methyl-5-isopropylhexa-2,5-dienoyl-CoA; 3-Hydroxy-2,6-dimethyl-5-methylene-heptanoyl-CoA; 2,6-Dimethyl-5-methylene-3-oxo-heptanoyl-CoA; 3-Isopropylbut-3-enoyl-CoA; 3-Isopropyl-3-butenoic acid; Geranic acid; Citronellate; Citronellyl-CoA; trans-Geranyl-CoA; 7-Methyl-3-oxo-6-octenoyl-CoA; (2E)-5-Methylhexa-2,4-dienoyl-CoA; 3-Hydroxy-5-methylhex-4-enoyl-CoA; 5-Methylhex-4-enoyl-CoA; 5-Methyl-3-oxo-4-hexenoyl-CoA; [(1R)-2,2,3-Trimethyl-5-oxocyclopent-3-enyl]acetate; Bornane-2,6-dione; [(2R)-3,3,4-Trimethyl-6-oxo-3,6-dihydro-1H-pyran-2-yl]acetyl-CoA; (+)-6-exo-Hydroxycamphor; (+)-6-endo-Hydroxycamphor; [(1S)-4-Hydroxy-2,2,3-trimethylcyclopent-3-enyl]acetate; (-)-Bornane-2,5-dione; (-)-5-Oxo-1,2-campholide; (-)-3-exo-Hydroxycamphor

[Related pathways]
  Valine, leucine and isoleucine degradation
